One subsystem of Acidithiobacillus_caldus_ac_classic_2_SEED_model (wupeng1998/Acidithiobacillus-Ameehan), a genome-scale metabolic model of Acidithiobacillus caldus: 3 reactions and 1 gene.
The model file names no subsystems; reactions are grouped by the subsystem or pathway that their identifiers have in BiGG, VMH, KEGG or MetaCyc, so a group may be only a fragment of its pathway.

1. 4-hydroxy-5-phenyltetrahydro-1,3-oxazin-2-one:NAD+ oxidoreductase, EC 1.1.1.1
   NAD + 4-Hydroxy-5-phenyltetrahydro-1,3-oxazin-2-one <-> NADH + H+ + 5-Phenyl-1,3-oxazinane-2,4-dione  (cytosol_0)
   Genes: fig|6666666.949559.peg.2482

2. alcophosphamide:NAD+ oxidoreductase, EC 1.1.1.1
   NADH + H+ + Aldophosphamide <-> NAD + Alcophosphamide  (cytosol_0)
   Genes: fig|6666666.949559.peg.2482

3. 2-phenyl-1,3-propanediol monocarbamate:NAD+ oxidoreductase, EC 1.1.1.1
   NAD + 2-Phenyl-1,3-propanediol monocarbamate <-> NADH + H+ + 3-Carbamoyl-2-phenylpropionaldehyde  (cytosol_0)
   Genes: fig|6666666.949559.peg.2482

Subsystem: Drug metabolism - cytochrome P450